One subsystem of Path2Models BMID000000140449, a genome-scale metabolic model of Salmonella choleraesuis (strain SC-B67): 7 reactions and 21 genes.
The model assigns no subsystems; reactions are grouped by the KEGG pathway of their KEGG reaction, so a group may be only a fragment of its pathway. Arrows are two-way because the pipeline did not curate directions.

1. L-Glutamine amidohydrolase, EC 1.4.1.13, 1.4.7.1, 3.5.1.2, 3.5.1.38, 4.3.3.6, 6.3.5.4, 6.3.5.5
   H2O + L-glutamine zwitterion ⇌ NH4(+) + L-glutamate  (intracellular)
   Genes: SC1542 or SC3899 or MetaCyc_GH9O_81_MONOMER or MetaCyc_GH9O_82_MONOMER or MetaCyc_GH9O_1776_MONOMER or MetaCyc_GH9O_2859_MONOMER or MetaCyc_GH9O_4143_MONOMER or MetaCyc_GH9O_4144_MONOMER or MetaCyc_GH9O_4811_MONOMER

2. L-glutamate:NAD+ oxidoreductase (deaminating), EC 1.4.1.2, 1.4.1.3, 1.4.1.4
   H2O + NAD(+) + L-glutamate ⇌ H(+) + NADH(2-) + NH4(+) + 2-oxoglutarate  (intracellular)
   Genes: SC1788 or SC1321 or SC0955 or SC3268 or SC3269 or MetaCyc_GH9O_2041_MONOMER

3. L-Glutamate:NADP+ oxidoreductase (deaminating), EC 1.4.1.13, 1.4.1.2, 1.4.1.3, 1.4.1.4
   H2O + NADP(+) + L-glutamate ⇌ H(+) + NH4(+) + 2-oxoglutarate + NADPH  (intracellular)
   Genes: SC1788 or SC1321 or SC0955 or SC3268 or SC3269 or MetaCyc_GH9O_2041_MONOMER or MetaCyc_GH9O_4143_MONOMER or MetaCyc_GH9O_4144_MONOMER

4. D-Glutamine amidohydrolase, EC 3.5.1.2, 3.5.1.35, 3.5.1.38
   NH4(+) + D-glutamate ⇌ D-glutamine + H2O  (intracellular)
   Genes: SC1542

5. glutamate racemase, EC 5.1.1.3
   L-glutamate ⇌ D-glutamate  (intracellular)
   Genes: SC4020 or MetaCyc_GH9O_5106_MONOMER

6. UDP-N-acetylmuramoyl-L-alanine:D-glutamate ligase(ADP-forming), EC 6.3.2.9
   H(+) + ADP + phosphate + UDP-N-acetylmuramoyl-L-alanyl-D-glutamate(4-) ⇌ UDP-N-acetylmuramoyl-L-alaninate(3-) + ATP + D-glutamate  (intracellular)
   Genes: SC0123 or MetaCyc_GH9O_159_MONOMER

7. UDP-N-acetylmuramate:L-alanine ligase (ADP-forming), EC 6.3.2.8
   H(+) + UDP-N-acetylmuramoyl-L-alaninate(3-) + ADP + phosphate ⇌ ATP + L-alanine zwitterion + UDP-N-acetyl-alpha-D-muramate  (intracellular)
   Genes: SC0126 or MetaCyc_GH9O_162_MONOMER

Genes: SC1788, SC1321, SC0955, SC3268, SC3269, MetaCyc_GH9O_2041_MONOMER, MetaCyc_GH9O_4143_MONOMER, MetaCyc_GH9O_4144_MONOMER, SC1542, SC3899, MetaCyc_GH9O_81_MONOMER, MetaCyc_GH9O_82_MONOMER, MetaCyc_GH9O_1776_MONOMER, MetaCyc_GH9O_2859_MONOMER, MetaCyc_GH9O_4811_MONOMER, SC0126, MetaCyc_GH9O_162_MONOMER, SC0123, MetaCyc_GH9O_159_MONOMER, SC4020, MetaCyc_GH9O_5106_MONOMER

Subsystem: D-Glutamine and D-glutamate metabolism